Lactobacillus fermentum F-6 (Tjmoutinho/Lactobacillus): Taurine and hypotaurine metabolism
Organism: Limosilactobacillus fermentum
3 reactions and 3 genes.
The model file names no subsystems; reactions are grouped by the subsystem or pathway that their identifiers have in BiGG, VMH, KEGG or MetaCyc, so a group may be only a fragment of its pathway.

- ATP + Acetate <=> ADP + Acetylphosphate in the cytosol. ATP:acetate phosphotransferase (EC 2.7.2.1, 2.7.2.15), encoded by 767453_._3_._peg_._571.
- Phosphate + Acetyl-CoA <=> CoA + Acetylphosphate in the cytosol. acetyl-CoA:phosphate acetyltransferase (EC 2.3.1.8), encoded by 767453_._3_._peg_._415.
- L-Arginine + Taurine <=> Ornithine + Taurocyamine in the cytosol. L-arginine:taurine amidinotransferase (EC 2.1.4.1), encoded by 767453_._3_._peg_._1918.